# Porphyrin metabolism - Chlamydia trachomatis L2b/Ams5
KEGG pathway ctlz00860
Organism: Chlamydia trachomatis L2b/Ams5 (Prokaryotes > Bacteria > Chlamydiota > Chlamydia)
Genes are placed on KEGG's reference pathway by orthology. The organism may not use every step.
Class: Metabolism > Metabolism of cofactors and vitamins

Porphyrins are a group of chemical compounds with the backbone ring structure consisting of four linked pyrrole units. Metal complexes of porphyrins, as well as those of corrinoids with the one-carbon shorter ring structure, play important biological roles. They include iron-containing heme, magnesium-containing chlorophyll, nickel-containing coenzyme F430 and cobalt-containing cobamide (such as vitamin B12 coenzyme) as shown in this map.

Heme biosynthesis, plants and bacteria, glutamate => heme (module M00121, complete in this genome)
1. L-Glutamate => L-Glutamyl-tRNA(Glu). tRNA(Glu) + L-Glutamate + ATP <=> L-Glutamyl-tRNA(Glu) + Diphosphate + AMP (R05578, EC 6.1.1.17). Catalysed by glutamyl-tRNA synthetase: L2BAMS5_00465.
2. L-Glutamyl-tRNA(Glu) => (S)-4-Amino-5-oxopentanoate. L-Glutamyl-tRNA(Glu) + NADPH + H+ <=> (S)-4-Amino-5-oxopentanoate + tRNA(Glu) + NADP+ (R04109, EC 1.2.1.70). Catalysed by glutamyl-tRNA reductase: L2BAMS5_00697.
3. (S)-4-Amino-5-oxopentanoate => 5-Aminolevulinate. 5-Aminolevulinate <=> (S)-4-Amino-5-oxopentanoate (R02272, EC 5.4.3.8). Catalysed by glutamate-1-semialdehyde 2,1-aminomutase: L2BAMS5_00214.
4. 5-Aminolevulinate => Porphobilinogen. 2 5-Aminolevulinate <=> Porphobilinogen + 2 H2O (R00036, EC 4.2.1.24). Catalysed by porphobilinogen synthase: L2BAMS5_00665.
5. Porphobilinogen => Hydroxymethylbilane. 4 Porphobilinogen + H2O <=> Hydroxymethylbilane + 4 Ammonia (R00084, EC 2.5.1.61). Catalysed by hydroxymethylbilane synthase: L2BAMS5_00305.
6. Hydroxymethylbilane => Uroporphyrinogen III. Hydroxymethylbilane <=> Uroporphyrinogen III + H2O (R03165, EC 4.2.1.75). Catalysed by uroporphyrinogen-III synthase: L2BAMS5_00452.
7. Uroporphyrinogen III => Coproporphyrinogen III. Uroporphyrinogen III <=> Coproporphyrinogen III + 4 CO2 (R03197, EC 4.1.1.37). Catalysed by uroporphyrinogen decarboxylase: L2BAMS5_00792.
8. Coproporphyrinogen III => Protoporphyrinogen IX. Coproporphyrinogen III + 2 S-Adenosyl-L-methionine <=> Protoporphyrinogen IX + 2 CO2 + 2 L-Methionine + 2 5'-Deoxyadenosine (R06895, EC 1.3.98.3). Catalysed by oxygen-independent coproporphyrinogen III oxidase: L2BAMS5_00791.
9. Protoporphyrinogen IX => Protoporphyrin. Protoporphyrinogen IX + 3 Oxygen <=> Protoporphyrin + 3 Hydrogen peroxide (R03222, EC 1.3.3.4). Catalysed by protoporphyrinogen/coproporphyrinogen III oxidase: L2BAMS5_00790.
10. Protoporphyrin => Heme. Protoporphyrin + Fe2+ <=> Heme + 2 H+ (R00310, EC 4.98.1.1). Catalysed by protoporphyrin/coproporphyrin ferrochelatase: L2BAMS5_00510.

Heme biosynthesis, bacteria, glutamyl-tRNA => coproporphyrin III => heme (module M00926, partly present)
1. L-Glutamyl-tRNA(Glu) => (S)-4-Amino-5-oxopentanoate. Reaction R04109 (L2BAMS5_00697), as in step 2 of module M00121.
2. (S)-4-Amino-5-oxopentanoate => 5-Aminolevulinate. Reaction R02272 (L2BAMS5_00214), as in step 3 of module M00121.
3. 5-Aminolevulinate => Porphobilinogen. Reaction R00036 (L2BAMS5_00665), as in step 4 of module M00121.
4. Porphobilinogen => Hydroxymethylbilane. Reaction R00084 (L2BAMS5_00305), as in step 5 of module M00121.
5. Hydroxymethylbilane => Uroporphyrinogen III. Reaction R03165 (L2BAMS5_00452), as in step 6 of module M00121.
6. Uroporphyrinogen III => Coproporphyrinogen III. Reaction R03197 (L2BAMS5_00792), as in step 7 of module M00121.
7. Coproporphyrinogen III => Coproporphyrin III. Coproporphyrinogen III + 3 Oxygen <=> Coproporphyrin III + 3 Hydrogen peroxide (R04178, EC 1.3.3.15). Catalysed by protoporphyrinogen/coproporphyrinogen III oxidase: L2BAMS5_00790.
8. Coproporphyrin III => Fe-coproporphyrin III. Fe-coproporphyrin III + 2 H+ <=> Coproporphyrin III + Fe2+ (R11329, EC 4.99.1.9). Catalysed by protoporphyrin/coproporphyrin ferrochelatase: L2BAMS5_00510.
9. Fe-coproporphyrin III => Heme. Reaction R11522. No gene is listed for this step.

Further reactions
Uroporphyrinogen I => Coproporphyrinogen I. Uroporphyrinogen I <=> Coproporphyrinogen I + 4 CO2 (R04972, EC 4.1.1.37). Catalysed by uroporphyrinogen decarboxylase: L2BAMS5_00792.

Modules complete in this genome
Heme biosynthesis, plants and bacteria, glutamate => heme (M00121)
